One subsystem of AGORA 1.03 Kytococcus sedentarius DSM 20547, a genome-scale metabolic model of Kytococcus sedentarius DSM 20547: 19 reactions and 8 genes.

1. 1-deoxy-D-xylulose 5-phosphate synthase, EC 2.2.1.7
   Glyceraldehyde 3-phosphate + H+ + pyruvate -> CO2 + 1-deoxy-D-xylulose 5-phosphate  (cytosol)
   Genes: 478801.4.peg.428

2. 1-deoxy-D-xylulose reductoisomerase, reversible
   1-deoxy-D-xylulose 5-phosphate + H+ + NADPH <-> 2-C-methyl-D-erythritol 4-phosphate + NADP+  (cytosol)
   Genes: g.1725.peg.916

3. 2-C-methyl-D-erythritol 4-phosphate cytidylyltransferase, EC 2.7.7.60
   2-C-methyl-D-erythritol 4-phosphate + CTP + H+ -> 4-(cytidine 5-diphospho)-2-C-methyl-D-erythritol + Diphosphate  (cytosol)
   Genes: g.1725.peg.1578

4. 4-(cytidine 5-diphospho)-2-C-methyl-D-erythritol kinase, EC 2.7.1.148
   4-(cytidine 5-diphospho)-2-C-methyl-D-erythritol + ATP -> 2-phospho-4-(cytidine 5-diphospho)-2-C-methyl-D-erythritol + ADP + H+  (cytosol)
   Genes: g.1725.peg.1402

5. 2-C-methyl-D-erythritol 2,4-cyclodiphosphate synthase, EC 4.6.1.12
   2-phospho-4-(cytidine 5-diphospho)-2-C-methyl-D-erythritol -> 2-C-methyl-D-erythritol 2,4-cyclodiphosphate + CMP  (cytosol)
   Genes: g.1725.peg.1578

6. 2C-methyl-D-erythritol 2,4 cyclodiphosphate dehydratase
   2-C-methyl-D-erythritol 2,4-cyclodiphosphate + NADH -> 1-hydroxy-2-methyl-2-(E)-butenyl 4-diphosphate + H2O + NAD+  (cytosol)
   Genes: g.1725.peg.473

7. 1-hydroxy-2-methyl-2-(E)-butenyl 4-diphosphate reductase (dmpp), EC 1.17.1.2
   1-hydroxy-2-methyl-2-(E)-butenyl 4-diphosphate + H+ + NADH -> Dimethylallyl diphosphate + H2O + NAD+  (cytosol)
   Genes: g.1725.peg.1614

8. 4-hydroxy-3-methylbut-2-enyl diphosphate reductase (NADP), reversible
   1-hydroxy-2-methyl-2-(E)-butenyl 4-diphosphate + H+ + NADPH <-> Dimethylallyl diphosphate + H2O + NADP+  (cytosol)
   Genes: g.1725.peg.1614

9. 1-hydroxy-2-methyl-2-(E)-butenyl 4-diphosphate reductase (ipdp), EC 1.17.1.2
   1-hydroxy-2-methyl-2-(E)-butenyl 4-diphosphate + H+ + NADH -> H2O + Isopentenyl diphosphate + NAD+  (cytosol)
   Genes: g.1725.peg.1614

10. geranylgeranyltranstransferase, EC 2.5.1.81
   2-trans,6-trans,10-trans-geranylgeranyl diphosphate(3-) + Isopentenyl diphosphate -> all-trans-Pentaprenyl diphosphate + Diphosphate  (cytosol)
   Genes: g.1725.peg.1127

11. trans-pentaprenyltranstransferase, EC 2.5.1.-
   Isopentenyl diphosphate + all-trans-Pentaprenyl diphosphate -> all-trans-Hexaprenyl diphosphate + Diphosphate  (cytosol)
   Genes: g.1725.peg.1127

12. trans-hexaprenyltranstransferase, EC 2.5.1.-
   all-trans-Hexaprenyl diphosphate + Isopentenyl diphosphate -> all-trans-Heptaprenyl diphosphate + Diphosphate  (cytosol)
   Genes: g.1725.peg.1127

13. all-trans-Heptaprenyltransferase
   all-trans-Heptaprenyl diphosphate + Isopentenyl diphosphate -> all-trans-Octaprenyl diphosphate + Diphosphate  (cytosol)
   Genes: g.1725.peg.1127

14. All-trans-Octaprenyltransferase
   Isopentenyl diphosphate + all-trans-Octaprenyl diphosphate -> all-trans-Nonaprenyl diphosphate; solanesyl diphosphate + Diphosphate  (cytosol)
   Genes: g.1725.peg.1127

15. prenyl transferase
   Farnesyl diphosphate + 4 Isopentenyl diphosphate -> all-trans-Heptaprenyl diphosphate + 4 Diphosphate  (cytosol)

16. isopentenyl-diphosphateNAD(P)+ oxidoreductase
   1-hydroxy-2-methyl-2-(E)-butenyl 4-diphosphate + H+ + NADPH -> H2O + Isopentenyl diphosphate + NADP+  (cytosol)
   Genes: g.1725.peg.1614

17. geranylgeranyltransferase
   2 2-trans,6-trans,10-trans-geranylgeranyl diphosphate(3-) <-> Prephytoene diphosphate + Diphosphate  (cytosol)
   Genes: g.1725.peg.245

18. geranylgeranyltransferase
   Prephytoene diphosphate <-> Phytoene + Diphosphate  (cytosol)
   Genes: g.1725.peg.245

19. geranylgeranyltransferase
   Prephytoene diphosphate <-> 15-cis-Phytoene + Diphosphate  (cytosol)
   Genes: g.1725.peg.245

Subsystem: Terpenoid backbone biosynthesis